# Fatty acid metabolism - Pseudomonas salmasensis
KEGG pathway psam01212
Organism: Pseudomonas salmasensis (Prokaryotes > Bacteria > other Gammaproteobacteria > Pseudomonas)
The steps and any description are KEGG's general ones. This genome's genes are matched to them by orthology.
Only part of this genome's gene assignments is listed here.
Class: Pathway map

[Fatty acid biosynthesis, elongation (module M00083, complete in this genome)]
(1) Acetyl-[acyl-carrier protein] + Malonyl-[acyl-carrier protein] => Acetoacetyl-[acp]. Acetyl-[acyl-carrier protein] + Malonyl-[acyl-carrier protein] <=> Acetoacetyl-[acp] + CO2 + Acyl-carrier protein (R04355, EC 2.3.1.179, 2.3.1.41). Catalysed by 3-oxoacyl-[acyl-carrier-protein] synthase I: HU731_018170, fabB (HU731_025030); 3-oxoacyl-[acyl-carrier-protein] synthase II: fabF (HU731_001700), fabF (HU731_008625), HU731_018155.
(2) Acetoacetyl-[acp] => (3R)-3-Hydroxybutanoyl-[acyl-carrier protein]. (3R)-3-Hydroxybutanoyl-[acyl-carrier protein] + NADP+ <=> Acetoacetyl-[acp] + NADPH + H+ (R04533, EC 1.1.1.100). Catalysed by 3-oxoacyl-[acyl-carrier protein] reductase: HU731_000895, HU731_005450, HU731_008300, fabG (HU731_008635), fabG (HU731_018160), HU731_019270, HU731_026990.
(3) (3R)-3-Hydroxybutanoyl-[acyl-carrier protein] => But-2-enoyl-[acyl-carrier protein]. (3R)-3-Hydroxybutanoyl-[acyl-carrier protein] <=> But-2-enoyl-[acyl-carrier protein] + H2O (R04428, EC 4.2.1.59). Catalysed by 3-hydroxyacyl-[acyl-carrier protein] dehydratase / trans-2-decenoyl-[acyl-carrier protein] isomerase: fabA (HU731_025035); 3-hydroxyacyl-[acyl-carrier-protein] dehydratase: fabZ (HU731_022375).
(4) But-2-enoyl-[acyl-carrier protein] => Butyryl-[acp]. Butyryl-[acp] + NAD+ <=> But-2-enoyl-[acyl-carrier protein] + NADH + H+ (R04429, EC 1.3.1.9). Catalysed by enoyl-[acyl-carrier protein] reductase / trans-2-enoyl-CoA reductase (NAD+): HU731_024065.
(5) Butyryl-[acp] + Malonyl-[acyl-carrier protein] => 3-Oxohexanoyl-[acp]. Butyryl-[acp] + Malonyl-[acyl-carrier protein] <=> 3-Oxohexanoyl-[acp] + CO2 + Acyl-carrier protein (R04952, EC 2.3.1.179, 2.3.1.41). Catalysed by 3-oxoacyl-[acyl-carrier-protein] synthase I: HU731_018170, fabB; 3-oxoacyl-[acyl-carrier-protein] synthase II: fabF, HU731_018155.
(6) 3-Oxohexanoyl-[acp] => (3R)-3-Hydroxyhexanoyl-[acyl-carrier protein]. (3R)-3-Hydroxyhexanoyl-[acyl-carrier protein] + NADP+ <=> 3-Oxohexanoyl-[acp] + NADPH + H+ (R04953, EC 1.1.1.100). Catalysed by 3-oxoacyl-[acyl-carrier protein] reductase: HU731_000895, HU731_005450, HU731_008300, fabG, HU731_019270, HU731_026990.
(7) (3R)-3-Hydroxyhexanoyl-[acyl-carrier protein] => trans-Hex-2-enoyl-[acp]. (3R)-3-Hydroxyhexanoyl-[acyl-carrier protein] <=> trans-Hex-2-enoyl-[acp] + H2O (R04954, EC 4.2.1.59). Catalysed by 3-hydroxyacyl-[acyl-carrier protein] dehydratase / trans-2-decenoyl-[acyl-carrier protein] isomerase: fabA; 3-hydroxyacyl-[acyl-carrier-protein] dehydratase: fabZ.
(8) trans-Hex-2-enoyl-[acp] => Hexanoyl-[acp]. Hexanoyl-[acp] + NAD+ <=> trans-Hex-2-enoyl-[acp] + NADH + H+ (R04955, EC 1.3.1.9). Catalysed by enoyl-[acyl-carrier protein] reductase / trans-2-enoyl-CoA reductase (NAD+): HU731_024065.
(9) Hexanoyl-[acp] + Malonyl-[acyl-carrier protein] => 3-Oxooctanoyl-[acp]. Hexanoyl-[acp] + Malonyl-[acyl-carrier protein] <=> 3-Oxooctanoyl-[acp] + CO2 + Acyl-carrier protein (R04957, EC 2.3.1.179, 2.3.1.41). Catalysed by 3-oxoacyl-[acyl-carrier-protein] synthase I: HU731_018170, fabB; 3-oxoacyl-[acyl-carrier-protein] synthase II: fabF, HU731_018155.
(10) 3-Oxooctanoyl-[acp] => (3R)-3-Hydroxyoctanoyl-[acyl-carrier protein]. (3R)-3-Hydroxyoctanoyl-[acyl-carrier protein] + NADP+ <=> 3-Oxooctanoyl-[acp] + NADPH + H+ (R04536, EC 1.1.1.100). Catalysed by 3-oxoacyl-[acyl-carrier protein] reductase: HU731_000895, HU731_005450, HU731_008300, fabG, HU731_019270, HU731_026990.
(11) (3R)-3-Hydroxyoctanoyl-[acyl-carrier protein] => trans-Oct-2-enoyl-[acp]. (3R)-3-Hydroxyoctanoyl-[acyl-carrier protein] <=> trans-Oct-2-enoyl-[acp] + H2O (R04537, EC 4.2.1.59). Catalysed by 3-hydroxyacyl-[acyl-carrier protein] dehydratase / trans-2-decenoyl-[acyl-carrier protein] isomerase: fabA; 3-hydroxyacyl-[acyl-carrier-protein] dehydratase: fabZ.
(12) trans-Oct-2-enoyl-[acp] => Octanoyl-[acp]. Octanoyl-[acp] + NAD+ <=> trans-Oct-2-enoyl-[acp] + NADH + H+ (R04958, EC 1.3.1.9). Catalysed by enoyl-[acyl-carrier protein] reductase / trans-2-enoyl-CoA reductase (NAD+): HU731_024065.
(13) Octanoyl-[acp] + Malonyl-[acyl-carrier protein] => 3-Oxodecanoyl-[acp]. Octanoyl-[acp] + Malonyl-[acyl-carrier protein] <=> 3-Oxodecanoyl-[acp] + CO2 + Acyl-carrier protein (R04960, EC 2.3.1.179, 2.3.1.41). Catalysed by 3-oxoacyl-[acyl-carrier-protein] synthase I: HU731_018170, fabB; 3-oxoacyl-[acyl-carrier-protein] synthase II: fabF, HU731_018155.
(14) 3-Oxodecanoyl-[acp] => (3R)-3-Hydroxydecanoyl-[acyl-carrier protein]. (3R)-3-Hydroxydecanoyl-[acyl-carrier protein] + NADP+ <=> 3-Oxodecanoyl-[acp] + NADPH (R04534, EC 1.1.1.100). Catalysed by 3-oxoacyl-[acyl-carrier protein] reductase: HU731_000895, HU731_005450, HU731_008300, fabG, HU731_019270, HU731_026990.
(15) (3R)-3-Hydroxydecanoyl-[acyl-carrier protein] => trans-Dec-2-enoyl-[acp]. (3R)-3-Hydroxydecanoyl-[acyl-carrier protein] <=> trans-Dec-2-enoyl-[acp] + H2O (R04535, EC 4.2.1.59). Catalysed by 3-hydroxyacyl-[acyl-carrier protein] dehydratase / trans-2-decenoyl-[acyl-carrier protein] isomerase: fabA; 3-hydroxyacyl-[acyl-carrier-protein] dehydratase: fabZ.
(16) trans-Dec-2-enoyl-[acp] => Decanoyl-[acp]. Decanoyl-[acp] + NAD+ <=> trans-Dec-2-enoyl-[acp] + NADH + H+ (R04961, EC 1.3.1.9). Catalysed by enoyl-[acyl-carrier protein] reductase / trans-2-enoyl-CoA reductase (NAD+): HU731_024065.
(17) Decanoyl-[acp] + Malonyl-[acyl-carrier protein] => 3-Oxododecanoyl-[acp]. Decanoyl-[acp] + Malonyl-[acyl-carrier protein] <=> 3-Oxododecanoyl-[acp] + CO2 + Acyl-carrier protein (R04963, EC 2.3.1.179, 2.3.1.41). Catalysed by 3-oxoacyl-[acyl-carrier-protein] synthase I: HU731_018170, fabB; 3-oxoacyl-[acyl-carrier-protein] synthase II: fabF, HU731_018155.
(18) 3-Oxododecanoyl-[acp] => (3R)-3-Hydroxydodecanoyl-[acyl-carrier protein]. (3R)-3-Hydroxydodecanoyl-[acyl-carrier protein] + NADP+ <=> 3-Oxododecanoyl-[acp] + NADPH + H+ (R04964, EC 1.1.1.100). Catalysed by 3-oxoacyl-[acyl-carrier protein] reductase: HU731_000895, HU731_005450, HU731_008300, fabG, HU731_019270, HU731_026990.
(19) (3R)-3-Hydroxydodecanoyl-[acyl-carrier protein] => trans-Dodec-2-enoyl-[acp]. (3R)-3-Hydroxydodecanoyl-[acyl-carrier protein] <=> trans-Dodec-2-enoyl-[acp] + H2O (R04965, EC 4.2.1.59). Catalysed by 3-hydroxyacyl-[acyl-carrier protein] dehydratase / trans-2-decenoyl-[acyl-carrier protein] isomerase: fabA; 3-hydroxyacyl-[acyl-carrier-protein] dehydratase: fabZ.
(20) trans-Dodec-2-enoyl-[acp] => Dodecanoyl-[acyl-carrier protein]. Dodecanoyl-[acyl-carrier protein] + NAD+ <=> trans-Dodec-2-enoyl-[acp] + NADH + H+ (R04724, EC 1.3.1.9). Catalysed by enoyl-[acyl-carrier protein] reductase / trans-2-enoyl-CoA reductase (NAD+): HU731_024065.
(21) Dodecanoyl-[acyl-carrier protein] + Malonyl-[acyl-carrier protein] => 3-Oxotetradecanoyl-[acp]. Dodecanoyl-[acyl-carrier protein] + Malonyl-[acyl-carrier protein] <=> 3-Oxotetradecanoyl-[acp] + CO2 + Acyl-carrier protein (R04726, EC 2.3.1.179, 2.3.1.41). Catalysed by 3-oxoacyl-[acyl-carrier-protein] synthase I: HU731_018170, fabB; 3-oxoacyl-[acyl-carrier-protein] synthase II: fabF, HU731_018155.
(22) 3-Oxotetradecanoyl-[acp] => (3R)-3-Hydroxytetradecanoyl-[acyl-carrier protein]. (3R)-3-Hydroxytetradecanoyl-[acyl-carrier protein] + NADP+ <=> 3-Oxotetradecanoyl-[acp] + NADPH + H+ (R04566, EC 1.1.1.100). Catalysed by 3-oxoacyl-[acyl-carrier protein] reductase: HU731_000895, HU731_005450, HU731_008300, fabG, HU731_019270, HU731_026990.
(23) (3R)-3-Hydroxytetradecanoyl-[acyl-carrier protein] => trans-Tetradec-2-enoyl-[acp]. (3R)-3-Hydroxytetradecanoyl-[acyl-carrier protein] <=> trans-Tetradec-2-enoyl-[acp] + H2O (R04568, EC 4.2.1.59). Catalysed by 3-hydroxyacyl-[acyl-carrier protein] dehydratase / trans-2-decenoyl-[acyl-carrier protein] isomerase: fabA; 3-hydroxyacyl-[acyl-carrier-protein] dehydratase: fabZ.
(24) trans-Tetradec-2-enoyl-[acp] => Tetradecanoyl-[acp]. Tetradecanoyl-[acp] + NAD+ <=> trans-Tetradec-2-enoyl-[acp] + NADH + H+ (R04966, EC 1.3.1.9). Catalysed by enoyl-[acyl-carrier protein] reductase / trans-2-enoyl-CoA reductase (NAD+): HU731_024065.
(25) Tetradecanoyl-[acp] + Malonyl-[acyl-carrier protein] => 3-Oxohexadecanoyl-[acp]. Tetradecanoyl-[acp] + Malonyl-[acyl-carrier protein] <=> 3-Oxohexadecanoyl-[acp] + CO2 + Acyl-carrier protein (R04968, EC 2.3.1.179, 2.3.1.41). Catalysed by 3-oxoacyl-[acyl-carrier-protein] synthase I: HU731_018170, fabB; 3-oxoacyl-[acyl-carrier-protein] synthase II: fabF, HU731_018155.
(26) 3-Oxohexadecanoyl-[acp] => (3R)-3-Hydroxypalmitoyl-[acyl-carrier protein]. (3R)-3-Hydroxypalmitoyl-[acyl-carrier protein] + NADP+ <=> 3-Oxohexadecanoyl-[acp] + NADPH + H+ (R04543, EC 1.1.1.100). Catalysed by 3-oxoacyl-[acyl-carrier protein] reductase: HU731_000895, HU731_005450, HU731_008300, fabG, HU731_019270, HU731_026990.
(27) (3R)-3-Hydroxypalmitoyl-[acyl-carrier protein] => trans-Hexadec-2-enoyl-[acp]. (3R)-3-Hydroxypalmitoyl-[acyl-carrier protein] <=> trans-Hexadec-2-enoyl-[acp] + H2O (R04544, EC 4.2.1.59). Catalysed by 3-hydroxyacyl-[acyl-carrier protein] dehydratase / trans-2-decenoyl-[acyl-carrier protein] isomerase: fabA; 3-hydroxyacyl-[acyl-carrier-protein] dehydratase: fabZ.
(28) trans-Hexadec-2-enoyl-[acp] => Hexadecanoyl-[acp]. Hexadecanoyl-[acp] + NAD+ <=> trans-Hexadec-2-enoyl-[acp] + NADH + H+ (R04969, EC 1.3.1.9). Catalysed by enoyl-[acyl-carrier protein] reductase / trans-2-enoyl-CoA reductase (NAD+): HU731_024065.

[beta-Oxidation (module M00087, complete in this genome)]
(1) Palmitoyl-CoA => trans-Hexadec-2-enoyl-CoA. Palmitoyl-CoA + FAD <=> trans-Hexadec-2-enoyl-CoA + FADH2 (R01279, EC 1.3.3.6, 1.3.8.7, 1.3.8.8). Catalysed by acyl-CoA oxidase: HU731_001890; acyl-CoA dehydrogenase: HU731_001140, HU731_004700, HU731_007940; long-chain-acyl-CoA dehydrogenase: HU731_020305.
(2) trans-Hexadec-2-enoyl-CoA <=> (S)-3-Hydroxyhexadecanoyl-CoA. (S)-3-Hydroxyhexadecanoyl-CoA <=> trans-Hexadec-2-enoyl-CoA + H2O (R04738, EC 4.2.1.17). Catalysed by enoyl-CoA hydratase: HU731_001535; 3-hydroxyacyl-CoA dehydrogenase / enoyl-CoA hydratase / 3-hydroxybutyryl-CoA epimerase: HU731_008410; 3-hydroxyacyl-CoA dehydrogenase / enoyl-CoA hydratase / 3-hydroxybutyryl-CoA epimerase / enoyl-CoA isomerase: fadB (HU731_023570).
(3) (S)-3-Hydroxyhexadecanoyl-CoA <=> 3-Oxopalmitoyl-CoA. (S)-3-Hydroxyhexadecanoyl-CoA + NAD+ <=> 3-Oxopalmitoyl-CoA + NADH + H+ (R04737, EC 1.1.1.35). Catalysed by 3-hydroxyacyl-CoA dehydrogenase / enoyl-CoA hydratase / 3-hydroxybutyryl-CoA epimerase: HU731_008410; 3-hydroxyacyl-CoA dehydrogenase / enoyl-CoA hydratase / 3-hydroxybutyryl-CoA epimerase / enoyl-CoA isomerase: fadB.
(4) 3-Oxopalmitoyl-CoA <=> Tetradecanoyl-CoA + Acetyl-CoA. Tetradecanoyl-CoA + Acetyl-CoA <=> CoA + 3-Oxopalmitoyl-CoA (R03991, EC 2.3.1.16). Catalysed by acetyl-CoA acyltransferase: HU731_006665, fadA (HU731_023575).
(5) Tetradecanoyl-CoA => trans-Tetradec-2-enoyl-CoA. Tetradecanoyl-CoA + FAD <=> trans-Tetradec-2-enoyl-CoA + FADH2 (R03990, EC 1.3.3.6, 1.3.8.7, 1.3.8.8). Catalysed by acyl-CoA oxidase: HU731_001890; acyl-CoA dehydrogenase: HU731_001140, HU731_004700, HU731_007940; long-chain-acyl-CoA dehydrogenase: HU731_020305.
(6) trans-Tetradec-2-enoyl-CoA <=> (S)-3-Hydroxytetradecanoyl-CoA. (S)-3-Hydroxytetradecanoyl-CoA <=> trans-Tetradec-2-enoyl-CoA + H2O (R04740, EC 4.2.1.17). Catalysed by enoyl-CoA hydratase: HU731_001535; 3-hydroxyacyl-CoA dehydrogenase / enoyl-CoA hydratase / 3-hydroxybutyryl-CoA epimerase: HU731_008410; 3-hydroxyacyl-CoA dehydrogenase / enoyl-CoA hydratase / 3-hydroxybutyryl-CoA epimerase / enoyl-CoA isomerase: fadB.
(7) (S)-3-Hydroxytetradecanoyl-CoA <=> 3-Oxotetradecanoyl-CoA. (S)-3-Hydroxytetradecanoyl-CoA + NAD+ <=> 3-Oxotetradecanoyl-CoA + NADH (R04739, EC 1.1.1.35). Catalysed by 3-hydroxyacyl-CoA dehydrogenase / enoyl-CoA hydratase / 3-hydroxybutyryl-CoA epimerase: HU731_008410; 3-hydroxyacyl-CoA dehydrogenase / enoyl-CoA hydratase / 3-hydroxybutyryl-CoA epimerase / enoyl-CoA isomerase: fadB.
(8) 3-Oxotetradecanoyl-CoA <=> Lauroyl-CoA + Acetyl-CoA. Lauroyl-CoA + Acetyl-CoA <=> CoA + 3-Oxotetradecanoyl-CoA (R03858, EC 2.3.1.16). Catalysed by acetyl-CoA acyltransferase: HU731_006665, fadA.
(9) Lauroyl-CoA => 2-trans-Dodecenoyl-CoA. Lauroyl-CoA + FAD <=> 2-trans-Dodecenoyl-CoA + FADH2 (R03857, EC 1.3.3.6, 1.3.8.7, 1.3.8.8). Catalysed by acyl-CoA oxidase: HU731_001890; acyl-CoA dehydrogenase: HU731_001140, HU731_004700, HU731_007940; long-chain-acyl-CoA dehydrogenase: HU731_020305.
(10) 2-trans-Dodecenoyl-CoA <=> (S)-3-Hydroxydodecanoyl-CoA. (S)-3-Hydroxydodecanoyl-CoA <=> 2-trans-Dodecenoyl-CoA + H2O (R04170, EC 4.2.1.17). Catalysed by enoyl-CoA hydratase: HU731_001535; 3-hydroxyacyl-CoA dehydrogenase / enoyl-CoA hydratase / 3-hydroxybutyryl-CoA epimerase: HU731_008410; 3-hydroxyacyl-CoA dehydrogenase / enoyl-CoA hydratase / 3-hydroxybutyryl-CoA epimerase / enoyl-CoA isomerase: fadB.
(11) (S)-3-Hydroxydodecanoyl-CoA <=> 3-Oxododecanoyl-CoA. (S)-3-Hydroxydodecanoyl-CoA + NAD+ <=> 3-Oxododecanoyl-CoA + NADH + H+ (R04741, EC 1.1.1.35). Catalysed by 3-hydroxyacyl-CoA dehydrogenase / enoyl-CoA hydratase / 3-hydroxybutyryl-CoA epimerase: HU731_008410; 3-hydroxyacyl-CoA dehydrogenase / enoyl-CoA hydratase / 3-hydroxybutyryl-CoA epimerase / enoyl-CoA isomerase: fadB.
(12) 3-Oxododecanoyl-CoA <=> Decanoyl-CoA + Acetyl-CoA. Decanoyl-CoA + Acetyl-CoA <=> CoA + 3-Oxododecanoyl-CoA (R04742, EC 2.3.1.16). Catalysed by acetyl-CoA acyltransferase: HU731_006665, fadA.
(13) Decanoyl-CoA => trans-Dec-2-enoyl-CoA. Decanoyl-CoA + FAD <=> trans-Dec-2-enoyl-CoA + FADH2 (R04754, EC 1.3.3.6, 1.3.8.7, 1.3.8.8). Catalysed by acyl-CoA oxidase: HU731_001890; acyl-CoA dehydrogenase: HU731_001140, HU731_004700, HU731_007940; long-chain-acyl-CoA dehydrogenase: HU731_020305.
(14) trans-Dec-2-enoyl-CoA <=> (S)-Hydroxydecanoyl-CoA. (S)-Hydroxydecanoyl-CoA <=> trans-Dec-2-enoyl-CoA + H2O (R04744, EC 4.2.1.17). Catalysed by enoyl-CoA hydratase: HU731_001535; 3-hydroxyacyl-CoA dehydrogenase / enoyl-CoA hydratase / 3-hydroxybutyryl-CoA epimerase: HU731_008410; 3-hydroxyacyl-CoA dehydrogenase / enoyl-CoA hydratase / 3-hydroxybutyryl-CoA epimerase / enoyl-CoA isomerase: fadB.
(15) (S)-Hydroxydecanoyl-CoA <=> 3-Oxodecanoyl-CoA. Reaction R04743.
(16) 3-Oxodecanoyl-CoA <=> Octanoyl-CoA + Acetyl-CoA. Octanoyl-CoA + Acetyl-CoA <=> CoA + 3-Oxodecanoyl-CoA (R03778, EC 2.3.1.16). Catalysed by acetyl-CoA acyltransferase: HU731_006665, fadA.
(17) Octanoyl-CoA => trans-Oct-2-enoyl-CoA. Octanoyl-CoA + FAD <=> trans-Oct-2-enoyl-CoA + FADH2 (R03777, EC 1.3.3.6, 1.3.8.7, 1.3.8.8). Catalysed by acyl-CoA oxidase: HU731_001890; acyl-CoA dehydrogenase: HU731_001140, HU731_004700, HU731_007940; long-chain-acyl-CoA dehydrogenase: HU731_020305.
(18) trans-Oct-2-enoyl-CoA <=> (S)-3-Hydroxyoctanoyl-CoA. (S)-3-Hydroxyoctanoyl-CoA <=> trans-Oct-2-enoyl-CoA + H2O (R04746, EC 4.2.1.17). Catalysed by enoyl-CoA hydratase: HU731_001535; 3-hydroxyacyl-CoA dehydrogenase / enoyl-CoA hydratase / 3-hydroxybutyryl-CoA epimerase: HU731_008410; 3-hydroxyacyl-CoA dehydrogenase / enoyl-CoA hydratase / 3-hydroxybutyryl-CoA epimerase / enoyl-CoA isomerase: fadB.
(19) (S)-3-Hydroxyoctanoyl-CoA <=> 3-Oxooctanoyl-CoA. (S)-3-Hydroxyoctanoyl-CoA + NAD+ <=> 3-Oxooctanoyl-CoA + NADH + H+ (R04745, EC 1.1.1.35). Catalysed by 3-hydroxyacyl-CoA dehydrogenase / enoyl-CoA hydratase / 3-hydroxybutyryl-CoA epimerase: HU731_008410; 3-hydroxyacyl-CoA dehydrogenase / enoyl-CoA hydratase / 3-hydroxybutyryl-CoA epimerase / enoyl-CoA isomerase: fadB.
(20) 3-Oxooctanoyl-CoA <=> Hexanoyl-CoA + Acetyl-CoA. Hexanoyl-CoA + Acetyl-CoA <=> CoA + 3-Oxooctanoyl-CoA (R04747, EC 2.3.1.16). Catalysed by acetyl-CoA acyltransferase: HU731_006665, fadA.
(21) Hexanoyl-CoA => trans-Hex-2-enoyl-CoA. Hexanoyl-CoA + FAD <=> trans-Hex-2-enoyl-CoA + FADH2 (R04751, EC 1.3.3.6, 1.3.8.1, 1.3.8.7, 1.3.8.8). Catalysed by acyl-CoA oxidase: HU731_001890; butyryl-CoA dehydrogenase: HU731_001530; acyl-CoA dehydrogenase: HU731_001140, HU731_004700, HU731_007940; long-chain-acyl-CoA dehydrogenase: HU731_020305.
(22) trans-Hex-2-enoyl-CoA <=> (S)-Hydroxyhexanoyl-CoA. (S)-Hydroxyhexanoyl-CoA <=> trans-Hex-2-enoyl-CoA + H2O (R04749, EC 4.2.1.17). Catalysed by enoyl-CoA hydratase: HU731_001535; 3-hydroxyacyl-CoA dehydrogenase / enoyl-CoA hydratase / 3-hydroxybutyryl-CoA epimerase: HU731_008410; 3-hydroxyacyl-CoA dehydrogenase / enoyl-CoA hydratase / 3-hydroxybutyryl-CoA epimerase / enoyl-CoA isomerase: fadB.
(23) (S)-Hydroxyhexanoyl-CoA <=> 3-Oxohexanoyl-CoA. (S)-Hydroxyhexanoyl-CoA + NAD+ <=> 3-Oxohexanoyl-CoA + NADH + H+ (R04748, EC 1.1.1.35). Catalysed by 3-hydroxyacyl-CoA dehydrogenase / enoyl-CoA hydratase / 3-hydroxybutyryl-CoA epimerase: HU731_008410; 3-hydroxyacyl-CoA dehydrogenase / enoyl-CoA hydratase / 3-hydroxybutyryl-CoA epimerase / enoyl-CoA isomerase: fadB.
(24) 3-Oxohexanoyl-CoA <=> Butanoyl-CoA + Acetyl-CoA. Acetyl-CoA + Butanoyl-CoA <=> CoA + 3-Oxohexanoyl-CoA (R01177, EC 2.3.1.16, 2.3.1.9). Catalysed by acetyl-CoA C-acetyltransferase: HU731_000905, HU731_001525, HU731_008415, HU731_019275, HU731_027395, HU731_027540; acetyl-CoA acyltransferase: HU731_006665, fadA.
(25) Butanoyl-CoA <=> Crotonoyl-CoA. Butanoyl-CoA + FAD <=> FADH2 + Crotonoyl-CoA (R01175, EC 1.3.3.6, 1.3.8.1, 1.3.8.7). Catalysed by acyl-CoA oxidase: HU731_001890; butyryl-CoA dehydrogenase: HU731_001530; acyl-CoA dehydrogenase: HU731_001140, HU731_004700, HU731_007940.
(26) Crotonoyl-CoA <=> (S)-3-Hydroxybutanoyl-CoA. (S)-3-Hydroxybutanoyl-CoA <=> Crotonoyl-CoA + H2O (R03026, EC 4.2.1.17). Catalysed by enoyl-CoA hydratase: HU731_001535; 3-hydroxyacyl-CoA dehydrogenase / enoyl-CoA hydratase / 3-hydroxybutyryl-CoA epimerase: HU731_008410; 3-hydroxyacyl-CoA dehydrogenase / enoyl-CoA hydratase / 3-hydroxybutyryl-CoA epimerase / enoyl-CoA isomerase: fadB.
(27) (S)-3-Hydroxybutanoyl-CoA <=> Acetoacetyl-CoA. (S)-3-Hydroxybutanoyl-CoA + NAD+ <=> Acetoacetyl-CoA + NADH + H+ (R01975, EC 1.1.1.35). Catalysed by 3-hydroxyacyl-CoA dehydrogenase / enoyl-CoA hydratase / 3-hydroxybutyryl-CoA epimerase: HU731_008410; 3-hydroxyacyl-CoA dehydrogenase / enoyl-CoA hydratase / 3-hydroxybutyryl-CoA epimerase / enoyl-CoA isomerase: fadB.
(28) Acetoacetyl-CoA <=> Acetyl-CoA. 2 Acetyl-CoA <=> CoA + Acetoacetyl-CoA (R00238, EC 2.3.1.16, 2.3.1.9). Catalysed by acetyl-CoA C-acetyltransferase: HU731_000905, HU731_001525, HU731_008415, HU731_019275, HU731_027395, HU731_027540; acetyl-CoA acyltransferase: HU731_006665, fadA.

[Fatty acid biosynthesis, initiation (module M00082, complete in this genome)]
(1) Acetyl-CoA => Malonyl-CoA. ATP + Acetyl-CoA + HCO3- <=> ADP + Orthophosphate + Malonyl-CoA (R00742, EC 6.4.1.2). Catalysed by acetyl-CoA carboxylase, biotin carboxylase subunit: accC (HU731_019090); acetyl-CoA carboxylase carboxyl transferase subunit alpha: HU731_022400; acetyl-CoA carboxylase carboxyl transferase subunit beta: accD (HU731_005995); acetyl-CoA carboxylase biotin carboxyl carrier protein: accB (HU731_019095).
(2) Malonyl-CoA => Malonyl-[acyl-carrier protein]. Malonyl-CoA + Acyl-carrier protein <=> CoA + Malonyl-[acyl-carrier protein] (R01626, EC 2.3.1.39). Catalysed by [acyl-carrier-protein] S-malonyltransferase: fabD (HU731_008640).
(3) From the substrate of step 1: Acetyl-CoA => Acetyl-[acyl-carrier protein]. Reaction R01624.
(4) Acetyl-[acyl-carrier protein] + Malonyl-[acyl-carrier protein] => Acetoacetyl-[acp]. Reaction R04355 (HU731_018170, fabB, fabF, HU731_018155), as in step 1 of module M00083.
* Alternative to steps 3-4: Acetyl-CoA + Malonyl-[acyl-carrier protein] => Acetoacetyl-[acp]. Acetyl-CoA + Malonyl-[acyl-carrier protein] <=> Acetoacetyl-[acp] + CoA + CO2 (R10707, EC 2.3.1.180). Catalysed by 3-oxoacyl-[acyl-carrier-protein] synthase III: HU731_007325.

[Further reactions]
* (6Z,9Z,12Z,15Z,18Z,21Z)-Tetracosahexaenoyl-CoA => (2E,6Z,9Z,12Z,15Z,18Z,21Z)-Tetracosaheptaenoyl-CoA. (6Z,9Z,12Z,15Z,18Z,21Z)-Tetracosahexaenoyl-CoA + Oxygen <=> (2E,6Z,9Z,12Z,15Z,18Z,21Z)-Tetracosaheptaenoyl-CoA + Hydrogen peroxide (R07934, EC 1.3.3.6). Catalysed by acyl-CoA oxidase: HU731_001890.
* (6Z,9Z,12Z,15Z,18Z)-Tetracosapentaenoyl-CoA => (2E,6Z,9Z,12Z,15Z,18Z)-Tetracosahexaenoyl-CoA. (6Z,9Z,12Z,15Z,18Z)-Tetracosapentaenoyl-CoA + Oxygen <=> (2E,6Z,9Z,12Z,15Z,18Z)-Tetracosahexaenoyl-CoA + Hydrogen peroxide (R07950, EC 1.3.3.6). Catalysed by acyl-CoA oxidase: HU731_001890.
* Hexadecanoic acid => Palmitoyl-CoA. ATP + Hexadecanoic acid + CoA <=> AMP + Palmitoyl-CoA + Diphosphate (R01280, EC 6.2.1.3). Catalysed by long-chain-fatty-acid---CoA ligase: HU731_000910, fadD1 (HU731_009295), fadD2 (HU731_009300), HU731_025070.
* Hexadecanoyl-[acp] => 3-Oxostearoyl-[acp]. Hexadecanoyl-[acp] + Malonyl-[acyl-carrier protein] <=> 3-Oxostearoyl-[acp] + Acyl-carrier protein + CO2 (R07762, EC 2.3.1.179, 2.3.1.41). Catalysed by 3-oxoacyl-[acyl-carrier-protein] synthase I: HU731_018170, fabB; 3-oxoacyl-[acyl-carrier-protein] synthase II: fabF, HU731_018155.
* 3-Oxostearoyl-[acp] => (3R)-3-Hydroxyoctadecanoyl-[acyl-carrier protein]. 3-Oxostearoyl-[acp] + NADPH + H+ <=> (3R)-3-Hydroxyoctadecanoyl-[acyl-carrier protein] + NADP+ (R07763, EC 1.1.1.100). Catalysed by 3-oxoacyl-[acyl-carrier protein] reductase: HU731_000895, HU731_005450, HU731_008300, fabG, HU731_019270, HU731_026990.
* (3R)-3-Hydroxyoctadecanoyl-[acyl-carrier protein] => (2E)-Octadecenoyl-[acp]. (3R)-3-Hydroxyoctadecanoyl-[acyl-carrier protein] <=> (2E)-Octadecenoyl-[acp] + H2O (R07764, EC 2.3.1.-, 4.2.1.-). Catalysed by 3-hydroxyacyl-[acyl-carrier-protein] dehydratase: fabZ.
* Links Stearoyl-CoA and Oleoyl-CoA. Stearoyl-CoA + 2 Ferrocytochrome b5 + Oxygen + 2 H+ <=> Oleoyl-CoA + 2 Ferricytochrome b5 + 2 H2O (R02222, EC 1.14.19.1). Catalysed by stearoyl-CoA desaturase (Delta-9 desaturase): HU731_017080.

[Modules complete in this genome]
* beta-Oxidation, acyl-CoA synthesis (M00086)
* Fatty acid biosynthesis, initiation (M00082)
* Fatty acid biosynthesis, elongation (M00083)
* beta-Oxidation (M00087)
